One subsystem of Brevundimonas-naejangsanensis (paromita98/RECONSTRUCTION-OF-GENOME-SCALE-METABOLIC-MODEL), a genome-scale metabolic model of Brevundimonas naejangsanensis: 33 reactions.

reaction | equation | compartment | EC | gene rule | PMID
Butanoate:CoA ligase (AMP-forming) | ATP + CoA + Butyrate => PPi + H+ + AMP + Butyryl-CoA | cytosol | 6.2.1.3 | - | -
Palmitate:CoA ligase (AMP-forming) | ATP + CoA + Palmitate => PPi + H+ + AMP + Palmitoyl-CoA | cytosol | 6.2.1.3 | - | -
FACOAL140(ISO) | ATP + CoA + fa1 => PPi + AMP + fa1coa | cytosol | 6.2.1.3 | - | -
FACOAL150(anteiso) | ATP + CoA + fa4 => PPi + AMP + fa4coa | cytosol | 6.2.1.3 | - | -
FACOAL150(ISO) | ATP + CoA + fa3 => PPi + AMP + fa3coa | cytosol | 6.2.1.3 | - | -
FACOAL160(ISO) | ATP + CoA + fa6 => PPi + AMP + fa6coa | cytosol | 6.2.1.3 | - | -
FACOAL170(anteiso) | ATP + CoA + fa12 => PPi + AMP + fa12coa | cytosol | 6.2.1.3 | - | -
FACOAL170(ISO) | ATP + CoA + fa11 => PPi + AMP + fa11coa | cytosol | 6.2.1.3 | - | -
acyl-coenzyme A ligase | ATP + CoA + Myristic acid => PPi + H+ + AMP + Myristoyl-CoA | cytosol | 6.2.1.3 | - | -
fatty-acid-CoA ligase (decanoate transport via vectoral Co-A coupling) | ATP [cytosol] + CoA [cytosol] + H+ [extracellular space] + Decanoate [extracellular space] => PPi [cytosol] + 2 H+ [cytosol] + AMP [cytosol] + Decanoyl-CoA [cytosol] | several | 6.2.1.3 | - | -
fatty-acid-CoA ligase (dodecanoate transport via vectoral Co-A coupling) | ATP [cytosol] + CoA [cytosol] + H+ [extracellular space] + ddca [extracellular space] => PPi [cytosol] + 2 H+ [cytosol] + AMP [cytosol] + Lauroyl-CoA [cytosol] | several | 6.2.1.3 | - | -
fatty-acid-CoA ligase (tetradecanoate transport via vectoral Co-A coupling) | ATP [cytosol] + CoA [cytosol] + H+ [extracellular space] + Myristic acid [extracellular space] => PPi [cytosol] + 2 H+ [cytosol] + AMP [cytosol] + Myristoyl-CoA [cytosol] | several | 6.2.1.3 | - | -
fatty-acid-CoA ligase (tetradecenoate transport via vectoral Co-A coupling) | ATP [cytosol] + CoA [cytosol] + H+ [extracellular space] + tetradecenoate [extracellular space] => PPi [cytosol] + H+ [cytosol] + AMP [cytosol] + Tetradecenoyl-CoA [cytosol] | several | 6.2.1.3 | - | -
fatty-acid-CoA ligase (hexadecanoate transport via vectoral Co-A coupling) | ATP [cytosol] + CoA [cytosol] + H+ [extracellular space] + Palmitate [extracellular space] => PPi [cytosol] + 2 H+ [cytosol] + AMP [cytosol] + Palmitoyl-CoA [cytosol] | several | 6.2.1.3 | - | -
fatty-acid-CoA ligase (hexadecenoate transport via vectoral Co-A coupling) | ATP [cytosol] + CoA [cytosol] + H+ [extracellular space] + hexadecenoate [extracellular space] => PPi [cytosol] + H+ [cytosol] + AMP [cytosol] + Hexadecenoyl-CoA [cytosol] | several | 6.2.1.3 | - | -
fatty-acid-CoA ligase (octadecanoate transport via vectoral Co-A coupling) | ATP [cytosol] + CoA [cytosol] + H+ [extracellular space] + ocdca [extracellular space] => PPi [cytosol] + 2 H+ [cytosol] + AMP [cytosol] + strcoa [cytosol] | several | 6.2.1.3 | - | -
fatty-acid-CoA ligase (octadecenoate transport via vectoral Co-A coupling) | ATP [cytosol] + CoA [cytosol] + H+ [extracellular space] + octadecenoate [extracellular space] => PPi [cytosol] + H+ [cytosol] + AMP [cytosol] + Octadecenoyl-CoA [cytosol] | several | 6.2.1.3 | - | -
fatty-acid-CoA ligase (hexanoate transport via vectoral Co-A coupling) | ATP [cytosol] + CoA [cytosol] + H+ [extracellular space] + Hexanoate [extracellular space] => PPi [cytosol] + 2 H+ [cytosol] + AMP [cytosol] + Hexanoyl-CoA [cytosol] | several | 6.2.1.3 | - | -
fatty-acid-CoA ligase (octanoate transport via vectoral Co-A coupling) | ATP [cytosol] + CoA [cytosol] + H+ [extracellular space] + octanoate [extracellular space] => PPi [cytosol] + 2 H+ [cytosol] + AMP [cytosol] + Octanoyl-CoA [cytosol] | several | 6.2.1.3 | - | -
octanoyl-CoA ligase | ATP + CoA + octanoate => PPi + H+ + AMP + Octanoyl-CoA | cytosol | 6.2.1.3 | - | -
fatty-acid--CoA ligase (octadecynoate) | ATP + CoA + octadecynoate => PPi + AMP + Octadecynoyl-CoA | cytosol | 6.2.1.3 | - | -
acyl-coenzyme A ligase | ATP + CoA + ocdca => PPi + H+ + AMP + strcoa | cytosol | 6.2.1.3 | - | -
acyl-coenzyme A ligase | ATP + CoA + ddca => PPi + H+ + AMP + Lauroyl-CoA | cytosol | 6.2.1.3 | - | -
fatty-acid--CoA ligase (decanoate), peroxisomal | ATP + CoA + Decanoate => PPi + H+ + AMP + Decanoyl-CoA | cytosol | 6.2.1.3 | - | -
fatty-acid--CoA ligase (Iso-C16:1) | ATP + CoA + Fatty acid (Iso-C16:1) <=> PPi + H+ + AMP + Iso-C16:1 CoA | cytosol | 6.2.1.3 | - | -
fatty-acid--CoA ligase (anteiso-C17:1) | ATP + CoA + Fatty acid (Anteiso-C17:1) <=> PPi + H+ + AMP + Anteiso-C17:1 CoA | cytosol | 6.2.1.3 | - | -
fatty-acid--CoA ligase (Iso-C17:1) | ATP + CoA + Fatty acid (Iso-C17:1) <=> PPi + H+ + AMP + Iso-C17:1 CoA | cytosol | 6.2.1.3 | - | -
fatty-acid--CoA ligase (Iso-C14:0) | ATP + CoA + fa1 => PPi + AMP + Iso-C14:0 CoA | cytosol | 6.2.1.3 | - | -
fatty-acid--CoA ligase (anteiso-C15:0) | ATP + CoA + fa4 => PPi + AMP + Anteiso-C15:0 CoA | cytosol | 6.2.1.3 | - | -
fatty-acid--CoA ligase (Iso-C15:0) | ATP + CoA + fa3 => PPi + AMP + Iso-C15:0 CoA | cytosol | 6.2.1.3 | - | -
fatty-acid--CoA ligase (Iso-C16:0) | ATP + CoA + fa6 => PPi + AMP + Iso-C16:0 CoA | cytosol | 6.2.1.3 | - | -
fatty-acid--CoA ligase (Iso-C17:0) | ATP + CoA + fa11 => PPi + AMP + Iso-C17:0 CoA | cytosol | 6.2.1.3 | - | -
acyl coa transferase (c18:1(c9)) | ATP + CoA + Oleate => PPi + H+ + AMP + cis-octadec-9-enoyl-coa | cytosol | 6.2.1.3 | - | -

Subsystem: wax esters biosynthesis II